Pentose phosphate pathway in Providencia rettgeri DSM 1131
Subsystem of AGORA 1.03 Providencia rettgeri DSM 1131, a genome-scale metabolic model of Providencia rettgeri DSM 1131. It holds 23 reactions and 26 genes.

1. Deoxyribokinase (DRBK), EC 2.7.1.15
   ATP + 2-deoxy-D-ribose => 2-deoxy-D-ribose 5-phosphate(2-) + ADP + H+  (cytosol)
   Genes: (521000.6.peg.1684 and 521000.6.peg.2636) or 521000.6.peg.1739

2. 2-Deoxy-D-ribose-5-phosphate acetaldehyde-lyase (DRPAr)
   2-deoxy-D-ribose 5-phosphate(2-) <=> acetaldehyde + Glyceraldehyde 3-phosphate  (cytosol)
   Genes: 521000.6.peg.2635 or 521000.6.peg.4267

3. 2-dehydro-3-deoxy-D-gluconate-6-phosphate (EDA_R)
   2-Dehydro-3-deoxy-D-gluconate 6-phosphate <=> Glyceraldehyde 3-phosphate + pyruvate  (cytosol)
   Genes: 521000.6.peg.3047 or 521000.6.peg.5

4. Transaldolase (TALA), EC 2.2.1.2
   Glyceraldehyde 3-phosphate + Sedoheptulose 7-phosphate <=> D-Erythrose 4-phosphate + D-Fructose 6-phosphate  (cytosol)
   Genes: 521000.6.peg.4221

5. Sedoheptulose 1,7-bisphosphate D-glyceraldehyde-3-phosphate-lyase (FBA3), EC 4.1.2, 4.1.2.13
   Sedoheptulose 1,7-bisphosphate <=> Dihydroxyacetone phosphate + D-Erythrose 4-phosphate  (cytosol)
   Genes: 521000.6.peg.4096 and 521000.6.peg.4097

6. Transketolase (TKT2), EC 2.2.1.1
   D-Erythrose 4-phosphate + D-xylulose 5-phosphate(2-) <=> D-Fructose 6-phosphate + Glyceraldehyde 3-phosphate  (cytosol)
   Genes: 521000.6.peg.4100 or 521000.6.peg.796

7. Transketolase (TKT1), EC 2.2.1.1
   alpha-D-Ribose 5-phosphate + D-xylulose 5-phosphate(2-) <=> Glyceraldehyde 3-phosphate + Sedoheptulose 7-phosphate  (cytosol)
   Genes: 521000.6.peg.4100 or 521000.6.peg.796

8. ATPSedoheptulose 7-phosphate 1-phosphotransferase (PFK_3), EC 2.7.1, 2.7.1.11
   ATP + Sedoheptulose 7-phosphate => ADP + H+ + Sedoheptulose 1,7-bisphosphate  (cytosol)
   Genes: 521000.6.peg.1675

9. 2-Deoxy-D-Ribose 1-Phosphate 1, 5-Phosphomutase Ec:5.4.2.7 (r0570)
   2-Deoxy-D-ribose 1-phosphate <=> 2-deoxy-D-ribose 5-phosphate(2-)  (cytosol)
   Genes: 521000.6.peg.4265

10. beta-D-Glucose-6-phosphateNADP+ 1-oxoreductase (G6PBDH), EC 1.1.1.363, 1.1.1.49
   beta-D-glucose 6-phosphate + NADP+ <=> 6-phospho-D-glucono-1,5-lactone + H+ + NADPH  (cytosol)
   Genes: 521000.6.peg.2476

11. Glucose 6-Phosphate Dehydrogenase (G6PDH2r), EC 1.1.1.363, 1.1.1.49
   D-Glucose 6-phosphate + NADP+ <=> 6-phospho-D-glucono-1,5-lactone + H+ + NADPH  (cytosol)
   Genes: 521000.6.peg.2476

12. 6-Phosphogluconolactonase (PGL), EC 3.1.1.31
   6-phospho-D-glucono-1,5-lactone + H2O => 6-Phospho-D-gluconate + H+  (cytosol)
   Genes: 521000.6.peg.3091

13. 6-phosphogluconate dehydratase (EDD), EC 4.2.1.12
   6-Phospho-D-gluconate => 2-Dehydro-3-deoxy-D-gluconate 6-phosphate + H2O  (cytosol)
   Genes: 521000.6.peg.6

14. Phosphogluconate Dehydrogenase (GND), EC 1.1.1.351, 1.1.1.44
   6-Phospho-D-gluconate + NADP+ => CO2 + NADPH + D-ribulose 5-phosphate(2-)  (cytosol)
   Genes: 521000.6.peg.3221

15. Ribulose 5-Phosphate 3-Epimerase (RPE), EC 5.1.3.1
   D-ribulose 5-phosphate(2-) <=> D-xylulose 5-phosphate(2-)  (cytosol)
   Genes: 521000.6.peg.1472

16. Ribose-5-Phosphate Isomerase (RPI), EC 5.3.1.6
   alpha-D-Ribose 5-phosphate <=> D-ribulose 5-phosphate(2-)  (cytosol)
   Genes: 521000.6.peg.474 or 521000.6.peg.797

17. D-gluconate:NAPD oxidoreductase (GLCNOXy)
   D-gluconate + NADP+ <=> 2-Dehydro-D-gluconate + H+ + NADPH  (cytosol)
   Genes: 521000.6.peg.1963

18. gluconokinase (GNK), EC 2.7.1.12
   ATP + D-gluconate => 6-Phospho-D-gluconate + ADP + H+  (cytosol)
   Genes: 521000.6.peg.40

19. Phosphopentomutase (PPM), EC 5.4.2, 5.4.2.2, 5.4.2.7
   alpha-D-Ribose 1-phosphate <=> alpha-D-Ribose 5-phosphate  (cytosol)
   Genes: 521000.6.peg.4265

20. Phosphoribosylpyrophosphate Synthetase (PRPPS), EC 2.7.6.1
   ATP + alpha-D-Ribose 5-phosphate <=> AMP + H+ + 5-Phospho-alpha-D-ribose 1-diphosphate  (cytosol)
   Genes: 521000.6.peg.981

21. Ribokinase (RBK), EC 2.7.1.15
   ATP + D-ribose => ADP + H+ + alpha-D-Ribose 5-phosphate  (cytosol)
   Genes: (521000.6.peg.1684 and 521000.6.peg.2636) or 521000.6.peg.1739

22. D-Ribulokinase (RBK_D)
   ATP + D-ribulose => ADP + H+ + D-ribulose 5-phosphate(2-)  (cytosol)
   Genes: 521000.6.peg.790

23. Xylulokinase (XYLK), EC 2.7.1.17
   ATP + D-xylulose => ADP + H+ + D-xylulose 5-phosphate(2-)  (cytosol)
   Genes: 521000.6.peg.806